N-glycan degradation in Haemophilus haemolyticus M21127
Subsystem of AGORA2 Haemophilus haemolyticus M21127, a genome-scale metabolic model of Haemophilus haemolyticus M21127, version 2.01. It holds 3 reactions and 4 genes.
Reactions are grouped by the subsystem they have in other AGORA2 strains.

- CMP-N-acetyl-beta-neuraminate(2-) + alpha-N-acetylneuraminosyl-(2->3)-beta-D-galactosyl-(1->4)-beta-D-glucosylceramide(1-) <-> CMP + GD3 + H+ in the cytoplasm. CMP-N-acetylneuraminate:alpha-N-acetylneuraminyl-2,3-beta-D-galactoside alpha-2,8-N-acetylneuraminyltransferase, encoded by WP_005633575.1 or GGA_RS07080.
- alpha-N-Acetylneuraminyl-2,3-beta-D-galactosyl-R + CMP-N-acetyl-beta-neuraminate(2-) <-> alpha-N-Acetylneuraminyl-2,8-alpha-N-acetylneuraminyl-2,3-beta-D- galactosyl-R + CMP + H+ in the cytoplasm. CMP-N-acetylneuraminate:alpha-N-acetylneuraminyl-2,3-beta-D-galactoside alpha-2,8-N-acetylneuraminyltransferase, encoded by GGA_RS07080 or WP_005633575.1.
- D-Galactosyl-1,4-beta-D-glucosyl-R + UDP-D-galactose(2-) <-> D-Galactosyl-1,3-beta-D-galactosyl-1,4-beta-D-glucosyl-R + H+ + UDP in the cytoplasm. UDP-alpha-D-galactose:D-galactosyl-(1->4)-beta-D-glucosyl-R 3-beta-galactosyltransferase, encoded by WP_005635071.1 or GGA_RS03175.

Genes: WP_005633575.1, GGA_RS07080, WP_005635071.1, GGA_RS03175